One subsystem of Lactobacillus paralimentarius DSM 13961 = JCM 10707 (Tjmoutinho/Lactobacillus), a genome-scale metabolic model of Companilactobacillus paralimentarius: 7 reactions and 8 genes.
The model file names no subsystems; reactions are grouped by the subsystem or pathway that their identifiers have in BiGG, VMH, KEGG or MetaCyc, so a group may be only a fragment of its pathway.

1. ATP:6-deoxy-L-galactose 1-phosphotransferase, EC 2.7.1.52
   ATP + L-Fucose ⇌ ADP + H+ + L-Fucose 1-phosphate  (cytosol)
   Genes: 1423765_._4_._peg_._1088

2. ATP:D-fructose 1-phosphotransferase, EC 2.7.1.3
   ATP + D-Fructose ⇌ ADP + H+ + D-fructose-1-phosphate  (cytosol)
   Genes: 1423765_._4_._peg_._2084

3. ATP:D-fructose-1-phosphate 6-phosphotransferase, EC 2.7.1.56
   ATP + D-fructose-1-phosphate ⇌ ADP + H+ + D-fructose-1,6-bisphosphate  (cytosol)
   Genes: 1423765_._4_._peg_._1088 or 1423765_._4_._peg_._1406

4. D-Fructose 1-phosphate D-glyceraldehyde-3-phosphate-lyase, EC 4.1.2.13
   D-fructose-1-phosphate ⇌ Glycerone-phosphate + D-Glyceraldehyde  (cytosol)
   Genes: 1423765_._4_._peg_._1385

5. L-Rhamnulose-1-phosphate lactaldehyde-lyase, EC 4.1.2.19
   L-Rhamnulose 1-phosphate ⇌ Glycerone-phosphate + L-Lactaldehyde  (cytosol)
   Genes: 1423765_._4_._peg_._929 or 1423765_._4_._peg_._1228

6. ATP:D-glyceraldehyde 3-phosphotransferase, EC 2.7.1.28
   ATP + D-Glyceraldehyde ⇌ ADP + H+ + Glyceraldehyde3-phosphate  (cytosol)
   Genes: 1423765_._4_._peg_._1112

7. D-Mannose 6-phosphate 1,6-phosphomutase, EC 5.4.2.8
   D-mannose-6-phosphate ⇌ D-Mannose1-phosphate  (cytosol)
   Genes: 1423765_._4_._peg_._2532

Genes: 1423765_._4_._peg_._1112, 1423765_._4_._peg_._1088, 1423765_._4_._peg_._1406, 1423765_._4_._peg_._2084, 1423765_._4_._peg_._1385, 1423765_._4_._peg_._929, 1423765_._4_._peg_._1228, 1423765_._4_._peg_._2532

Subsystem: Fructose and mannose metabolism